Drug metabolism in Helicobacter pylori Hp H 6
Subsystem of AGORA2 Helicobacter pylori Hp H 6, a genome-scale metabolic model of Helicobacter pylori Hp H 6, version 2.01. It holds 4 reactions and 1 gene.
Reactions are grouped by the subsystem they have in other AGORA2 strains.

1. Chloramphenicol Microbiota nitroreduction (CAP_NR)
   Chloramphenicol + H+ + NADPH <-> H2O + NADP+ + Nitrosochloramphenicol  (cytoplasm)
   Genes: 992061.3.754.peg

2. Cytochrome Cbb3 oxidase (Ubiquinol), periplasmatic (CCOuqpp)
   4 H+ [cytoplasm] + 0.5 O2 [cytoplasm] + Ubiquinol-8 [cytoplasm] -> H2O [cytoplasm] + 4 H+ [periplasm] + Ubiquinone-8 [cytoplasm]

3. Clonazepam Microbiota nitroreduction (CZP_NR)
   Clonazepam + 3 H+ + 3 NADPH <-> 7-Aminoclonazepam + 2 H2O + 3 NADP+  (cytoplasm)
   Genes: 992061.3.754.peg

4. Nitrazepam Microbiota nitroreduction (NZP_NR)
   3 H+ + 3 NADPH + Nitrazepam, Benzalin, Neozepam <-> 7-Amino Nitrozepam + 2 H2O + 3 NADP+  (cytoplasm)
   Genes: 992061.3.754.peg